A KEGG organism pathway
Organism: Desulfovibrio sp. G11 (Prokaryotes > Bacteria > Thermodesulfobacteriota > Desulfovibrio)
Genes are placed on KEGG's reference pathway by orthology. The organism may not use every step.

[Reaction sequence 1]
Step 1: alpha-D-Glucose => alpha-D-Glucose 6-phosphate. ATP + alpha-D-Glucose <=> ADP + alpha-D-Glucose 6-phosphate (R01786, EC 2.7.1.2). Catalysed by glucokinase: CNY67_09110.
Step 2: alpha-D-Glucose 6-phosphate <=> D-Fructose 6-phosphate (R13199, EC 5.3.1.9). Catalysed by glucose-6-phosphate isomerase: CNY67_09965.
Step 3: D-Fructose 6-phosphate => D-Fructose 1,6-bisphosphate. ATP + D-Fructose 6-phosphate <=> ADP + D-Fructose 1,6-bisphosphate (R00756, EC 2.7.1.11). Catalysed by 6-phosphofructokinase 1: CNY67_06185.
Step 4: D-Fructose 1,6-bisphosphate <=> Glycerone phosphate + D-Glyceraldehyde 3-phosphate (R01068, EC 4.1.2.13). Catalysed by fructose-bisphosphate aldolase, class II: fba (CNY67_00730); fructose-bisphosphate aldolase / 2-amino-3,7-dideoxy-D-threo-hept-6-ulosonate synthase: CNY67_12565.
Step 5: Glycerone phosphate <=> D-Glyceraldehyde 3-phosphate. D-Glyceraldehyde 3-phosphate <=> Glycerone phosphate (R01015, EC 5.3.1.1). Catalysed by triosephosphate isomerase (TIM): CNY67_07980.
Step 6: D-Glyceraldehyde 3-phosphate <=> 3-Phospho-D-glyceroyl phosphate. D-Glyceraldehyde 3-phosphate + Orthophosphate + NAD+ <=> 3-Phospho-D-glyceroyl phosphate + NADH + H+ (R01061, EC 1.2.1.12). Catalysed by glyceraldehyde 3-phosphate dehydrogenase (phosphorylating): gap (CNY67_00735), gap (CNY67_00890).
Step 7: 3-Phospho-D-glyceroyl phosphate <=> 3-Phospho-D-glycerate. ATP + 3-Phospho-D-glycerate <=> ADP + 3-Phospho-D-glyceroyl phosphate (R01512, EC 2.7.2.3). Catalysed by phosphoglycerate kinase: pgk (CNY67_12005).
Step 8: 3-Phospho-D-glycerate <=> 2-Phospho-D-glycerate. 2-Phospho-D-glycerate <=> 3-Phospho-D-glycerate (R01518, EC 5.4.2.12). Catalysed by 2,3-bisphosphoglycerate-independent phosphoglycerate mutase: CNY67_11475.
Step 9: 2-Phospho-D-glycerate <=> Phosphoenolpyruvate. 2-Phospho-D-glycerate <=> Phosphoenolpyruvate + H2O (R00658, EC 4.2.1.11). Catalysed by enolase 1/2/3: CNY67_00990.
Step 10: Phosphoenolpyruvate => Pyruvate. ATP + Pyruvate <=> ADP + Phosphoenolpyruvate (R00200, EC 2.7.1.40). Catalysed by pyruvate kinase: pyk (CNY67_06660).

[Reaction sequence 2]
Step 1: Glycine + Lipoylprotein <=> [Protein]-S8-aminomethyldihydrolipoyllysine + CO2 (R03425, EC 1.4.4.2). Catalysed by glycine cleavage system P protein (glycine dehydrogenase) subunit 1: CNY67_10295; glycine cleavage system P protein (glycine dehydrogenase) subunit 2: CNY67_10290.
Step 2: [Protein]-S8-aminomethyldihydrolipoyllysine + Tetrahydrofolate <=> Dihydrolipoylprotein + 5,10-Methylenetetrahydrofolate + Ammonia (R04125, EC 2.1.2.10). Catalysed by glycine cleavage system T protein (aminomethyltransferase): gcvT (CNY67_10305).
Step 3: Dihydrolipoylprotein => Lipoylprotein. Dihydrolipoylprotein + NAD+ <=> Lipoylprotein + NADH + H+ (R03815, EC 1.8.1.4). Catalysed by dihydrolipoyl dehydrogenase: lpdA (CNY67_00845), CNY67_09265, lpdA (CNY67_15330).
Step 4: From the substrate of step 2: Glycine + Tetrahydrofolate => Ammonia + 5,10-Methylenetetrahydrofolate. Glycine + Tetrahydrofolate + NAD+ <=> 5,10-Methylenetetrahydrofolate + Ammonia + CO2 + NADH + H+ (R01221, EC 1.4.1.27). Catalysed by glycine cleavage system P protein (glycine dehydrogenase) subunit 1: CNY67_10295; glycine cleavage system P protein (glycine dehydrogenase) subunit 2: CNY67_10290; dihydrolipoyl dehydrogenase: lpdA, CNY67_09265; glycine cleavage system T protein (aminomethyltransferase): gcvT; glycine cleavage system H protein: gcvH (CNY67_00850), gcvH (CNY67_09270), gcvH (CNY67_10300), gcvH (CNY67_15335).

[Reaction sequence 3 (genes listed for only part of it)]
Step 1: Pyruvate + Thiamin diphosphate => 2-(alpha-Hydroxyethyl)thiamine diphosphate. Reaction R00014. No gene is listed for this step.
Step 2: 2-(alpha-Hydroxyethyl)thiamine diphosphate + Enzyme N6-(lipoyl)lysine => [Dihydrolipoyllysine-residue acetyltransferase] S-acetyldihydrolipoyllysine + Thiamin diphosphate. Reaction R03270. No gene is listed for this step.
Step 3: [Dihydrolipoyllysine-residue acetyltransferase] S-acetyldihydrolipoyllysine => Acetyl-CoA + Enzyme N6-(dihydrolipoyl)lysine. Reaction R02569. No gene is listed for this step.
  Alternative to steps 1-3: Pyruvate => Acetyl-CoA. Pyruvate + CoA + NAD+ <=> Acetyl-CoA + CO2 + NADH + H+ (R00209, EC 1.2.1.104). Catalysed by dihydrolipoyl dehydrogenase: lpdA, CNY67_09265. Alternatively: 2 Reduced ferredoxin + Acetyl-CoA + CO2 + 2 H+ <=> 2 Oxidized ferredoxin + Pyruvate + CoA (R01196, EC 1.2.7.1, 1.2.7.11). Catalysed by 2-oxoglutarate/2-oxoacid ferredoxin oxidoreductase subunit alpha: CNY67_00775; 2-oxoglutarate/2-oxoacid ferredoxin oxidoreductase subunit beta: CNY67_00770; pyruvate-ferredoxin/flavodoxin oxidoreductase: nifJ (CNY67_13490). Alternatively: Pyruvate + CoA + Oxidized flavodoxin <=> Acetyl-CoA + CO2 + Reduced flavodoxin (R10866, EC 1.2.8.1). Catalysed by pyruvate-ferredoxin/flavodoxin oxidoreductase: nifJ.
Step 4: Enzyme N6-(dihydrolipoyl)lysine => Enzyme N6-(lipoyl)lysine. Enzyme N6-(dihydrolipoyl)lysine + NAD+ <=> Enzyme N6-(lipoyl)lysine + NADH + H+ (R07618, EC 1.8.1.4). Catalysed by dihydrolipoyl dehydrogenase: lpdA, CNY67_09265.

[Reaction sequence 4]
Step 1: L-Serine => O-Acetyl-L-serine. L-Serine + Acetyl-CoA <=> O-Acetyl-L-serine + CoA (R00586, EC 2.3.1.30). Catalysed by serine O-acetyltransferase: CNY67_13600.
Step 2: O-Acetyl-L-serine + Hydrogen sulfide => L-Cysteine. O-Acetyl-L-serine + Hydrogen sulfide <=> L-Cysteine + Acetate (R00897, EC 2.5.1.47). Catalysed by cysteine synthase: cysK (CNY67_00835).

[Reaction sequence 5]
Step 1: Acetyl-CoA <=> Acetyl phosphate. Acetyl-CoA + Orthophosphate <=> CoA + Acetyl phosphate (R00230, EC 2.3.1.8). Catalysed by phosphate acetyltransferase: CNY67_13495.
Step 2: Acetyl phosphate <=> Acetate. ATP + Acetate <=> ADP + Acetyl phosphate (R00315, EC 2.7.2.1). Catalysed by acetate kinase: CNY67_13500.

[Reaction sequence 6 (genes listed for only part of it)]
Step 1: CO2 + D-Ribulose 1,5-bisphosphate => 3-Phospho-D-glycerate. Reaction R00024. No gene is listed for this step.
Step 2: 3-Phospho-D-glycerate <=> 3-Phospho-D-glyceroyl phosphate. Reaction R01512 (pgk), as in step 7 of reaction sequence 1.
Step 3: 3-Phospho-D-glyceroyl phosphate <=> D-Glyceraldehyde 3-phosphate. Reaction R01061 (gap), as in step 6 of reaction sequence 1.
Step 4: D-Glyceraldehyde 3-phosphate <=> Glycerone phosphate. Reaction R01015 (CNY67_07980), as in step 5 of reaction sequence 1.
Step 5: D-Glyceraldehyde 3-phosphate + Glycerone phosphate <=> D-Fructose 1,6-bisphosphate. Reaction R01068 (fba, CNY67_12565), as in step 4 of reaction sequence 1.
Step 6: D-Fructose 1,6-bisphosphate => D-Fructose 6-phosphate. D-Fructose 1,6-bisphosphate + H2O <=> D-Fructose 6-phosphate + Orthophosphate (R00762, EC 3.1.3.11). Catalysed by fructose-1,6-bisphosphatase II: glpX (CNY67_10470); fructose-1,6-bisphosphatase I: CNY67_07870.
Step 7: D-Fructose 6-phosphate + D-Glyceraldehyde 3-phosphate <=> D-Erythrose 4-phosphate + D-Xylulose 5-phosphate (R01067, EC 2.2.1.1). Catalysed by transketolase: tkt (CNY67_12000).
Step 8: D-Erythrose 4-phosphate + Glycerone phosphate => Sedoheptulose 1,7-bisphosphate. Sedoheptulose 1,7-bisphosphate <=> Glycerone phosphate + D-Erythrose 4-phosphate (R01829, EC 4.1.2.13). Catalysed by fructose-bisphosphate aldolase, class II: fba.
Step 9: From the product of step 7: D-Erythrose 4-phosphate + D-Fructose 6-phosphate <=> Sedoheptulose 7-phosphate + D-Glyceraldehyde 3-phosphate. Reaction R08575. No gene is listed for this step.
Step 10: From the product of step 8: Sedoheptulose 1,7-bisphosphate => Sedoheptulose 7-phosphate. Reaction R01845. No gene is listed for this step.
Step 11: Sedoheptulose 7-phosphate + D-Glyceraldehyde 3-phosphate <=> D-Ribose 5-phosphate + D-Xylulose 5-phosphate (R01641, EC 2.2.1.1). Catalysed by transketolase: tkt.
Step 12: D-Ribose 5-phosphate <=> D-Ribulose 5-phosphate (R01056, EC 5.3.1.6). Catalysed by ribose 5-phosphate isomerase B: rpiB (CNY67_06050).
Step 13: From the product of step 11: D-Xylulose 5-phosphate <=> D-Ribulose 5-phosphate. D-Ribulose 5-phosphate <=> D-Xylulose 5-phosphate (R01529, EC 5.1.3.1). Catalysed by ribulose-phosphate 3-epimerase: rpe (CNY67_11995).
Step 14: D-Ribulose 5-phosphate => D-Ribulose 1,5-bisphosphate. Reaction R01523. No gene is listed for this step.

[Reaction sequence 7 (genes listed for only part of it)]
Step 1: CO2 <=> CO. CO + H2O + 2 Oxidized ferredoxin <=> CO2 + 2 Reduced ferredoxin + 2 H+ (R07157, EC 1.2.7.4). Catalysed by anaerobic carbon-monoxide dehydrogenase catalytic subunit: cooS (CNY67_12835).
Step 2: From the substrate of step 1: CO2 => Formate. Formate + NADP+ <=> CO2 + NADPH + H+ (R00134, EC 1.17.1.10). Catalysed by formate dehydrogenase (NADP+) beta subunit: CNY67_05260.
Step 3: Formate + Tetrahydrofolate => 10-Formyltetrahydrofolate. Tetrahydrofolate + Formate + ATP <=> ADP + Orthophosphate + 10-Formyltetrahydrofolate (R00943, EC 6.3.4.3). Catalysed by formate--tetrahydrofolate ligase: CNY67_08565.
Step 4: 10-Formyltetrahydrofolate => 5,10-Methenyltetrahydrofolate. 5,10-Methenyltetrahydrofolate + H2O <=> 10-Formyltetrahydrofolate + H+ (R01655, EC 3.5.4.9). Catalysed by methylenetetrahydrofolate dehydrogenase (NADP+) / methenyltetrahydrofolate cyclohydrolase: CNY67_00995.
Step 5: 5,10-Methenyltetrahydrofolate => 5,10-Methylenetetrahydrofolate. 5,10-Methylenetetrahydrofolate + NADP+ <=> 5,10-Methenyltetrahydrofolate + NADPH (R01220, EC 1.5.1.5). Catalysed by methylenetetrahydrofolate dehydrogenase (NADP+) / methenyltetrahydrofolate cyclohydrolase: CNY67_00995.
Step 6: 5,10-Methylenetetrahydrofolate => 5-Methyltetrahydrofolate. 5-Methyltetrahydrofolate + NAD+ <=> 5,10-Methylenetetrahydrofolate + NADH + H+ (R07168, EC 1.5.1.54). Catalysed by methylenetetrahydrofolate reductase (NADH): CNY67_02075.
Step 7: CO + 5-Methyltetrahydrofolate => Tetrahydrofolate + Acetyl-CoA. Reaction R02289 then R08433 or R10243. No gene is listed for this step.

[Reaction sequence 8 (genes listed for only part of it)]
Step 1: Oxaloacetate + Acetyl-CoA <=> Citrate. Citrate + CoA <=> Acetyl-CoA + H2O + Oxaloacetate (R00351, EC 2.3.3.3). Catalysed by citrate (Re)-synthase: CNY67_00565.
Step 2: Citrate => Isocitrate. Reaction R01325 then R01900 or R01324. No gene is listed for this step.
Step 3: Isocitrate => 2-Oxoglutarate. Isocitrate + NADP+ <=> Oxalosuccinate + NADPH + H+ (R01899, EC 1.1.1.42). Catalysed by isocitrate dehydrogenase: CNY67_00560. Then: Oxalosuccinate <=> 2-Oxoglutarate + CO2 (R00268, EC 1.1.1.42). Catalysed by isocitrate dehydrogenase: CNY67_00560. Alternatively: Isocitrate + NADP+ <=> 2-Oxoglutarate + CO2 + NADPH + H+ (R00267, EC 1.1.1.42). Catalysed by isocitrate dehydrogenase: CNY67_00560.

[Further reactions]
  Acetyl-CoA => Malonyl-CoA. ATP + Acetyl-CoA + HCO3- <=> ADP + Orthophosphate + Malonyl-CoA (R00742, EC 6.4.1.2). Catalysed by acetyl-CoA carboxylase carboxyl transferase subunit alpha: CNY67_12125.
  Fumarate <=> (S)-Malate. (S)-Malate <=> Fumarate + H2O (R01082, EC 4.2.1.2). Catalysed by fumarate hydratase subunit alpha: CNY67_05335; fumarate hydratase subunit beta: CNY67_05330.
  Pyruvate => Phosphoenolpyruvate. ATP + Pyruvate + H2O <=> AMP + Phosphoenolpyruvate + Orthophosphate (R00199, EC 2.7.9.2). Catalysed by pyruvate, water dikinase: CNY67_04680, CNY67_05120, CNY67_05135, CNY67_05215.
  Pyruvate => Oxaloacetate. ATP + Pyruvate + HCO3- <=> ADP + Orthophosphate + Oxaloacetate (R00344, EC 6.4.1.1). Catalysed by pyruvate carboxylase: CNY67_05210.
  Succinyl-CoA <=> 2-Oxoglutarate. 2 Reduced ferredoxin + Succinyl-CoA + CO2 + 2 H+ <=> 2 Oxidized ferredoxin + 2-Oxoglutarate + CoA (R01197, EC 1.2.7.11, 1.2.7.3). Catalysed by 2-oxoglutarate/2-oxoacid ferredoxin oxidoreductase subunit alpha: CNY67_00775; 2-oxoglutarate/2-oxoacid ferredoxin oxidoreductase subunit beta: CNY67_00770; 2-oxoglutarate ferredoxin oxidoreductase subunit delta: CNY67_00780; 2-oxoglutarate ferredoxin oxidoreductase subunit gamma: CNY67_00765.
  Hydrogen peroxide => Oxygen. 2 Hydrogen peroxide <=> Oxygen + 2 H2O (R00009, EC 1.11.1.6). Catalysed by catalase: CNY67_09490.
  Glyoxylate + L-Glutamate => 2-Oxoglutarate + Glycine. Glycine + 2-Oxoglutarate <=> Glyoxylate + L-Glutamate (R00372, EC 2.6.1.44). Catalysed by alanine-glyoxylate transaminase / serine-glyoxylate transaminase / serine-pyruvate transaminase: CNY67_11050.
  Glyoxylate => Glycine. L-Alanine + Glyoxylate <=> Pyruvate + Glycine (R00369, EC 2.6.1.44). Catalysed by alanine-glyoxylate transaminase / serine-glyoxylate transaminase / serine-pyruvate transaminase: CNY67_11050.
  Glycine => L-Serine. 5,10-Methylenetetrahydrofolate + Glycine + H2O <=> Tetrahydrofolate + L-Serine (R00945, EC 2.1.2.1). Catalysed by glycine hydroxymethyltransferase: glyA (CNY67_04855).
  L-Serine + Glyoxylate <=> Hydroxypyruvate + Glycine (R00588, EC 2.6.1.45). Catalysed by alanine-glyoxylate transaminase / serine-glyoxylate transaminase / serine-pyruvate transaminase: CNY67_11050.
  Hydroxypyruvate => D-Glycerate. D-Glycerate + NAD+ <=> Hydroxypyruvate + NADH + H+ (R01388, EC 1.1.1.29). Catalysed by glycerate dehydrogenase: CNY67_09920.
  D-Glucono-1,5-lactone 6-phosphate => 6-Phospho-D-gluconate. D-Glucono-1,5-lactone 6-phosphate + H2O <=> 6-Phospho-D-gluconate (R02035, EC 3.1.1.31). Catalysed by 6-phosphogluconolactonase: pgl (CNY67_07105).
  (S)-Malate <=> Pyruvate. (S)-Malate + NAD+ <=> Pyruvate + CO2 + NADH + H+ (R00214, EC 1.1.1.38). Catalysed by malate dehydrogenase (oxaloacetate-decarboxylating): CNY67_05305.
  CO2 <=> Formylmethanofuran. Formylmethanofuran + 2 Oxidized ferredoxin + H2O <=> Methanofuran + 2 Reduced ferredoxin + CO2 + 2 H+ (R03015, EC 1.2.7.12). Catalysed by formylmethanofuran dehydrogenase subunit E: CNY67_07635, CNY67_11550.
  Coenzyme M 7-mercaptoheptanoylthreonine-phosphate heterodisulfide => Coenzyme B + Coenzyme M. Coenzyme B + Coenzyme M + 2 Oxidized ferredoxin <=> Coenzyme M 7-mercaptoheptanoylthreonine-phosphate heterodisulfide + 2 Reduced ferredoxin + 2 H+ (R11931, EC 1.8.7.3). Catalysed by heterodisulfide reductase subunit A2: CNY67_01580; heterodisulfide reductase subunit B2: CNY67_01585; heterodisulfide reductase subunit C2: CNY67_01590.
  Coenzyme M 7-mercaptoheptanoylthreonine-phosphate heterodisulfide => Coenzyme B + Coenzyme M. Coenzyme B + Coenzyme M + 2 Coenzyme F420 + 2 Reduced ferredoxin + 2 H+ <=> Coenzyme M 7-mercaptoheptanoylthreonine-phosphate heterodisulfide + 2 Reduced coenzyme F420 + 2 Oxidized ferredoxin (R11928, EC 1.8.98.4). Catalysed by heterodisulfide reductase subunit A2: CNY67_01580; heterodisulfide reductase subunit B2: CNY67_01585; heterodisulfide reductase subunit C2: CNY67_01590.
  Coenzyme M 7-mercaptoheptanoylthreonine-phosphate heterodisulfide => Coenzyme B + Coenzyme M. Coenzyme B + Coenzyme M + 2 Reduced ferredoxin + 2 H+ <=> Coenzyme M 7-mercaptoheptanoylthreonine-phosphate heterodisulfide + 2 Oxidized ferredoxin + 2 Hydrogen (R11943, EC 1.8.98.5). Catalysed by heterodisulfide reductase subunit A2: CNY67_01580; heterodisulfide reductase subunit B2: CNY67_01585; heterodisulfide reductase subunit C2: CNY67_01590.
  Coenzyme M 7-mercaptoheptanoylthreonine-phosphate heterodisulfide => Coenzyme B + Coenzyme M. Coenzyme B + Coenzyme M + 2 Reduced ferredoxin + 2 CO2 + 2 H+ <=> Coenzyme M 7-mercaptoheptanoylthreonine-phosphate heterodisulfide + 2 Oxidized ferredoxin + 2 Formate (R11944, EC 1.8.98.6). Catalysed by heterodisulfide reductase subunit A2: CNY67_01580; heterodisulfide reductase subunit B2: CNY67_01585; heterodisulfide reductase subunit C2: CNY67_01590.
  Acetate => Acetyl-CoA. ATP + Acetate + CoA <=> AMP + Diphosphate + Acetyl-CoA (R00235, EC 6.2.1.1). Catalysed by acetyl-CoA synthetase: acs (CNY67_03710).
  D-Ribose 5-phosphate <=> 5-Phospho-alpha-D-ribose 1-diphosphate. ATP + D-Ribose 5-phosphate <=> AMP + 5-Phospho-alpha-D-ribose 1-diphosphate (R01049, EC 2.7.6.1). Catalysed by ribose-phosphate pyrophosphokinase: CNY67_06020.
  D-Glyceraldehyde => D-Glycerate. D-Glyceraldehyde + H2O + Oxidized ferredoxin <=> D-Glycerate + H+ + Reduced ferredoxin (R08571, EC 1.2.7.5). Catalysed by aldehyde:ferredoxin oxidoreductase: CNY67_03575.
  Crotonoyl-CoA => Butanoyl-CoA. Butanoyl-CoA + NADP+ <=> Crotonoyl-CoA + NADPH + H+ (R09738, EC 1.3.1.86). Catalysed by crotonyl-CoA reductase: ccrA (CNY67_08750).
  2-Oxoglutarate => Succinyl-CoA. 2-Oxoglutarate + CoA + NAD+ <=> Succinyl-CoA + CO2 + NADH + H+ (R08549, EC 1.2.1.105). Catalysed by dihydrolipoyl dehydrogenase: lpdA, CNY67_09265.
  alpha-D-Glucose 6-phosphate <=> beta-D-Fructose 6-phosphate (R02740, EC 5.3.1.9). Catalysed by glucose-6-phosphate isomerase: CNY67_09965.
  L-Serine => Ammonia + Pyruvate. L-Serine <=> Pyruvate + Ammonia (R00220, EC 4.3.1.17, 4.3.1.19). Catalysed by L-serine dehydratase: CNY67_15095; threonine dehydratase: ilvA (CNY67_03640).
  Formylmethanofuran => Formate. Formylmethanofuran + H2O <=> Formate + Methanofuran (R08060, EC 1.2.7.12). Catalysed by formylmethanofuran dehydrogenase subunit E: CNY67_07635, CNY67_11550.
  Formate => CO2. Formate + NAD+ <=> H+ + CO2 + NADH (R00519, EC 1.17.1.9). Catalysed by formate dehydrogenase major subunit: CNY67_10090, CNY67_10095, fdnG (CNY67_11545); formate dehydrogenase iron-sulfur subunit: CNY67_10100, CNY67_11540.

The pathway described above: Carbon metabolism - Desulfovibrio sp. G11
KEGG pathway def01200
Class: Pathway map

Carbon metabolism is the most basic aspect of life. This map presents an overall view of central carbon metabolism, where the number of carbons is shown for each compound denoted by a circle, excluding a cofactor (CoA, CoM, THF, or THMPT) that is replaced by an asterisk. The map contains carbon utilization pathways of glycolysis (map00010), pentose phosphate pathway (map00030), and citrate cycle (map00020), and six known carbon fixation pathways (map00710 and map00720) as well as some pathways of methane metabolism (map00680). The six carbon fixation pathways are: (1) reductive pentose phosphate cycle (Calvin cycle) in plants and cyanobacteria that perform oxygenic photosynthesis, (2) reductive citrate cycle in photosynthetic green sulfur bacteria and some chemolithoautotrophs, (3) 3-hydroxypropionate bi-cycle in photosynthetic green nonsulfur bacteria, two variants of 4-hydroxybutyrate pathways in Crenarchaeota called (4) hydroxypropionate-hydroxybutyrate cycle and (5) dicarboxylate-hydroxybutyrate cycle, and (6) reductive acetyl-CoA pathway in methanogenic bacteria.

[Modules complete in this genome]
  Cysteine biosynthesis, serine => cysteine (M00021)
  Glycolysis, core module involving three-carbon compounds (M00002)
  PRPP biosynthesis, ribose-5P => PRPP (M00005)
  Glycolysis (Embden-Meyerhof pathway), glucose => pyruvate (M00001)
  Glycine cleavage system (M00621)
  Phosphate acetyltransferase-acetate kinase pathway, acetyl-CoA => acetate (M00579)
  Pyruvate oxidation, pyruvate => acetyl-CoA (M00307)
